Glyoxylate and dicarboxylate metabolism in Lacticaseibacillus saniviri JCM 17471 = DSM 24301
Subsystem of Lactobacillus saniviri JCM 17471 = DSM 24301 (Tjmoutinho/Lactobacillus), a genome-scale metabolic model of Lacticaseibacillus saniviri JCM 17471 = DSM 24301. It holds 7 reactions and 5 genes.
The model file names no subsystems; reactions are grouped by the subsystem or pathway that their identifiers have in BiGG, VMH, KEGG or MetaCyc, so a group may be only a fragment of its pathway.

1. (R)-Glycerate:NAD+ oxidoreductase, EC 1.1.1.60
   NAD + Glycerate ⇌ NADH + H+ + Tartronate semialdehyde  (cytosol)
   Genes: 1293598_._4_._peg_._1203 or 1293598_._4_._peg_._1203

2. (R)-Glycerate:NADP+ oxidoreductase, EC 1.1.1.60
   NADP + Glycerate ⇌ NADPH + H+ + Tartronate semialdehyde  (cytosol)
   Genes: 1293598_._4_._peg_._1203 or 1293598_._4_._peg_._1203

3. Glycolate:NADP+ oxidoreductase, EC 1.1.1.26, 1.1.1.79
   NADP + Glycolate ⇌ NADPH + Glyoxalate + H+  (cytosol)
   Genes: 1293598_._4_._peg_._725 and 1293598_._4_._peg_._725

4. Glycolate:NAD+ oxidoreductase, EC 1.1.1.26, 1.1.1.29, 1.1.99.14
   NAD + Glycolate ⇌ NADH + Glyoxalate + H+  (cytosol)
   Genes: (1293598_._4_._peg_._725 and 1293598_._4_._peg_._725) or 1293598_._4_._peg_._725

5. 4-hydroxy-2-oxoglutarate glyoxylate-lyase (pyruvate-forming), EC 4.1.3.16, 4.1.3.42
   4-Hydroxy-2-oxoglutarate ⇌ Pyruvate + Glyoxalate  (cytosol)
   Genes: (1293598_._4_._peg_._2441 and 1293598_._4_._peg_._2441) or 1293598_._4_._peg_._2441

6. glycine synthase, EC 1.4.4.2, 1.8.1.4, 2.1.2.10
   NAD + Glycine + Tetrahydrofolate ⇌ NADH + CO2 + NH3 + 5-10-Methylenetetrahydrofolate  (cytosol)
   Genes: 1293598_._4_._peg_._1255

7. hydroxypyruvate carboxy-lyase (glycolaldehyde-forming), EC 4.1.1.40
   H+ + Hydroxypyruvate ⇌ CO2 + Glycolaldehyde  (cytosol)
   Genes: 1293598_._4_._peg_._1618

Genes: 1293598_._4_._peg_._1203, 1293598_._4_._peg_._725, 1293598_._4_._peg_._1255, 1293598_._4_._peg_._2441, 1293598_._4_._peg_._1618